Degradation of aromatic compounds - Paracoccus zhejiangensis
KEGG pathway pzh01220
Organism: Paracoccus zhejiangensis (Prokaryotes > Bacteria > Alphaproteobacteria > Paracoccus)
Genes are placed on KEGG's reference pathway by orthology. The organism may not use every step.
Class: Pathway map

[Benzoate degradation, benzoate => catechol / methylbenzoate => methylcatechol (module M00551, complete in this genome)]
1) Benzoate => (1R,6S)-1,6-Dihydroxycyclohexa-2,4-diene-1-carboxylate. Benzoate + NADH + H+ + Oxygen <=> (1R,6S)-1,6-Dihydroxycyclohexa-2,4-diene-1-carboxylate + NAD+ (R05621, EC 1.14.12.10). Catalysed by benzoate/toluate 1,2-dioxygenase subunit alpha: benA (CX676_12375); benzoate/toluate 1,2-dioxygenase subunit beta: benB (CX676_12380); benzoate/toluate 1,2-dioxygenase reductase component: CX676_12385.
2) (1R,6S)-1,6-Dihydroxycyclohexa-2,4-diene-1-carboxylate => Catechol. (1R,6S)-1,6-Dihydroxycyclohexa-2,4-diene-1-carboxylate + NAD+ <=> Catechol + NADH + CO2 + H+ (R00813, EC 1.3.1.25). Catalysed by dihydroxycyclohexadiene carboxylate dehydrogenase: benD (CX676_12390).
3) New starting compound: Toluate => cis-1,2-Dihydroxy-4-methylcyclohexa-3,5-diene-1-carboxylate. Toluate + Oxygen + NADH + H+ <=> cis-1,2-Dihydroxy-4-methylcyclohexa-3,5-diene-1-carboxylate + NAD+ (R05290, EC 1.14.12.-). Catalysed by benzoate/toluate 1,2-dioxygenase subunit alpha: benA; benzoate/toluate 1,2-dioxygenase subunit beta: benB; benzoate/toluate 1,2-dioxygenase reductase component: CX676_12385.
4) cis-1,2-Dihydroxy-4-methylcyclohexa-3,5-diene-1-carboxylate => 4-Methylcatechol. cis-1,2-Dihydroxy-4-methylcyclohexa-3,5-diene-1-carboxylate + NAD+ <=> 4-Methylcatechol + CO2 + NADH + H+ (R05292, EC 1.3.1.67). Catalysed by dihydroxycyclohexadiene carboxylate dehydrogenase: benD.
5) New starting compound: o-Toluate => 1,2-Dihydroxy-6-methylcyclohexa-3,5-dienecarboxylate. o-Toluate + Oxygen + NADH + H+ <=> 1,2-Dihydroxy-6-methylcyclohexa-3,5-dienecarboxylate + NAD+ (R05428, EC 1.14.12.-). Catalysed by benzoate/toluate 1,2-dioxygenase subunit alpha: benA; benzoate/toluate 1,2-dioxygenase subunit beta: benB; benzoate/toluate 1,2-dioxygenase reductase component: CX676_12385.
6) 1,2-Dihydroxy-6-methylcyclohexa-3,5-dienecarboxylate => 2,3-Dihydroxytoluene. 1,2-Dihydroxy-6-methylcyclohexa-3,5-dienecarboxylate + NAD+ <=> 2,3-Dihydroxytoluene + NADH + CO2 + H+ (R05314, EC 1.3.1.68). Catalysed by dihydroxycyclohexadiene carboxylate dehydrogenase: benD.
7) New starting compound: m-Methylbenzoate => 1,6-Dihydroxy-5-methylcyclohexa-2,4-dienecarboxylate. m-Methylbenzoate + NADH + Oxygen + H+ <=> 1,6-Dihydroxy-5-methylcyclohexa-2,4-dienecarboxylate + NAD+ (R05665, EC 1.14.12.-). Catalysed by benzoate/toluate 1,2-dioxygenase subunit alpha: benA; benzoate/toluate 1,2-dioxygenase subunit beta: benB; benzoate/toluate 1,2-dioxygenase reductase component: CX676_12385.
8) 1,6-Dihydroxy-5-methylcyclohexa-2,4-dienecarboxylate => 2,3-Dihydroxytoluene. 1,6-Dihydroxy-5-methylcyclohexa-2,4-dienecarboxylate + NAD+ <=> 2,3-Dihydroxytoluene + CO2 + NADH + H+ (R05309, EC 1.3.1.-). Catalysed by dihydroxycyclohexadiene carboxylate dehydrogenase: benD.

[Catechol ortho-cleavage, catechol => 3-oxoadipate (module M00568, partly present)]
1) Catechol => cis,cis-Muconate. Catechol + Oxygen <=> cis,cis-Muconate (R00817, EC 1.13.11.1). Catalysed by catechol 1,2-dioxygenase: CX676_12440.
2) cis,cis-Muconate <=> (S)-5-Oxo-2,5-dihydrofuran-2-acetate (R06989, EC 5.5.1.1). Catalysed by muconate cycloisomerase: CX676_12370.
3) (S)-5-Oxo-2,5-dihydrofuran-2-acetate => 2-Oxo-2,3-dihydrofuran-5-acetate. Reaction R06990. No gene is listed for this step.
4) 2-Oxo-2,3-dihydrofuran-5-acetate => 3-Oxoadipate. 2-Oxo-2,3-dihydrofuran-5-acetate + H2O <=> 3-Oxoadipate (R02991, EC 3.1.1.24). Catalysed by 3-oxoadipate enol-lactonase: pcaD (CX676_17455).

[Further reactions]
  Catechol => 2-Hydroxymuconate semialdehyde. Catechol + Oxygen <=> 2-Hydroxymuconate semialdehyde (R00816, EC 1.13.11.2). Catalysed by catechol 2,3-dioxygenase: CX676_20320.
  4-Methylcatechol => 2-Hydroxy-5-methyl-cis,cis-muconic semialdehyde. 4-Methylcatechol + Oxygen <=> 2-Hydroxy-5-methyl-cis,cis-muconic semialdehyde (R05295, EC 1.13.11.2). Catalysed by catechol 2,3-dioxygenase: CX676_20320.
  trans-Cinnamate => cis-3-(3-Carboxyethenyl)-3,5-cyclohexadiene-1,2-diol. trans-Cinnamate + Oxygen + NADH + H+ <=> cis-3-(3-Carboxyethenyl)-3,5-cyclohexadiene-1,2-diol + NAD+ (R06783, EC 1.14.12.19). Catalysed by 3-phenylpropionate/trans-cinnamate dioxygenase ferredoxin reductase component: CX676_17840.
  4-Methylcatechol => 3-Methyl-cis,cis-hexadienedioate. 4-Methylcatechol + Oxygen <=> 3-Methyl-cis,cis-hexadienedioate (R05299, EC 1.13.11.1). Catalysed by catechol 1,2-dioxygenase: CX676_12440.
  3-Methyl-cis,cis-hexadienedioate <=> 3-Methylmuconolactone (R09229, EC 5.5.1.1). Catalysed by muconate cycloisomerase: CX676_12370.
  Toluate => cis-1,2-Dihydroxy-4-methylcyclohexa-3,5-diene-1-carboxylate. Toluate + Oxygen + NADPH + H+ <=> cis-1,2-Dihydroxy-4-methylcyclohexa-3,5-diene-1-carboxylate + NADP+ (R05291, EC 1.14.12.-). Catalysed by benzoate/toluate 1,2-dioxygenase subunit alpha: benA; benzoate/toluate 1,2-dioxygenase subunit beta: benB; benzoate/toluate 1,2-dioxygenase reductase component: CX676_12385.
  cis-1,2-Dihydroxy-4-methylcyclohexa-3,5-diene-1-carboxylate => 4-Methylcatechol. cis-1,2-Dihydroxy-4-methylcyclohexa-3,5-diene-1-carboxylate + NADP+ <=> 4-Methylcatechol + CO2 + NADPH + H+ (R05293, EC 1.3.1.67). Catalysed by dihydroxycyclohexadiene carboxylate dehydrogenase: benD.
  3,4-Dihydroxybenzoate => 3-Carboxy-cis,cis-muconate. 3,4-Dihydroxybenzoate + Oxygen <=> 3-Carboxy-cis,cis-muconate (R01631, EC 1.13.11.3). Catalysed by protocatechuate 3,4-dioxygenase, alpha subunit: pcaG (CX676_15695); protocatechuate 3,4-dioxygenase, beta subunit: pcaH (CX676_15700).
  3-Carboxy-cis,cis-muconate => 2-Carboxy-2,5-dihydro-5-oxofuran-2-acetate. 2-Carboxy-2,5-dihydro-5-oxofuran-2-acetate <=> 3-Carboxy-cis,cis-muconate (R03307, EC 5.5.1.2). Catalysed by 3-carboxy-cis,cis-muconate cycloisomerase: CX676_17445.
  2-Carboxy-2,5-dihydro-5-oxofuran-2-acetate => 2-Oxo-2,3-dihydrofuran-5-acetate. 2-Carboxy-2,5-dihydro-5-oxofuran-2-acetate <=> 2-Oxo-2,3-dihydrofuran-5-acetate + CO2 (R03470, EC 4.1.1.44). Catalysed by 4-carboxymuconolactone decarboxylase: CX676_00365, CX676_06645, pcaC (CX676_15705).
  4-Hydroxybenzoate => 3,4-Dihydroxybenzoate. 4-Hydroxybenzoate + Oxygen + NADPH + H+ <=> 3,4-Dihydroxybenzoate + NADP+ + H2O (R01298, EC 1.14.13.2). Catalysed by p-hydroxybenzoate 3-monooxygenase: pobA (CX676_17450).
  Benzoate => (1R,6S)-1,6-Dihydroxycyclohexa-2,4-diene-1-carboxylate. Benzoate + NADPH + H+ + Oxygen <=> (1R,6S)-1,6-Dihydroxycyclohexa-2,4-diene-1-carboxylate + NADP+ (R05622, EC 1.14.12.10). Catalysed by benzoate/toluate 1,2-dioxygenase subunit alpha: benA; benzoate/toluate 1,2-dioxygenase subunit beta: benB; benzoate/toluate 1,2-dioxygenase reductase component: CX676_12385.
  2,3-Dihydroxytoluene => 2-Hydroxy-6-keto-2,4-heptadienoate. 2,3-Dihydroxytoluene + Oxygen <=> 2-Hydroxy-6-keto-2,4-heptadienoate (R04089, EC 1.13.11.2). Catalysed by catechol 2,3-dioxygenase: CX676_20320.
  3-Vinylcatechol => 2-Hydroxy-6-oxoocta-2,4,7-trienoate. 3-Vinylcatechol + Oxygen <=> 2-Hydroxy-6-oxoocta-2,4,7-trienoate (R05404, EC 1.13.11.2). Catalysed by catechol 2,3-dioxygenase: CX676_20320.
  2,4-Dichlorophenol => 3,5-Dichlorocatechol. 2,4-Dichlorophenol + Oxygen + NADPH + H+ <=> 3,5-Dichlorocatechol + NADP+ + H2O (R03997, EC 1.14.13.20). Catalysed by 2,4-dichlorophenol 6-monooxygenase: CX676_20335.
  4-Chlorophenol => 4-Chlorocatechol. 4-Chlorophenol + Oxygen + NADPH + H+ <=> 4-Chlorocatechol + NADP+ + H2O (R05441, EC 1.14.13.20). Catalysed by 2,4-dichlorophenol 6-monooxygenase: CX676_20335.
  Phenylpropanoate => cis-3-(Carboxy-ethyl)-3,5-cyclo-hexadiene-1,2-diol. Phenylpropanoate + Oxygen + NADH + H+ <=> cis-3-(Carboxy-ethyl)-3,5-cyclo-hexadiene-1,2-diol + NAD+ (R06782, EC 1.14.12.19). Catalysed by 3-phenylpropionate/trans-cinnamate dioxygenase ferredoxin reductase component: CX676_17840.
  1-Hydroxymethylnaphthalene => 1-Naphthaldehyde. 1-Hydroxymethylnaphthalene + NAD+ <=> 1-Naphthaldehyde + NADH + H+ (R06917, EC 1.1.1.1). Catalysed by S-(hydroxymethyl)glutathione dehydrogenase / alcohol dehydrogenase: CX676_13670, CX676_16205; alcohol dehydrogenase, propanol-preferring: CX676_20700.
  (2-Naphthyl)methanol => 2-Naphthaldehyde. (2-Naphthyl)methanol + NAD+ <=> 2-Naphthaldehyde + NADH + H+ (R06927, EC 1.1.1.1). Catalysed by S-(hydroxymethyl)glutathione dehydrogenase / alcohol dehydrogenase: CX676_13670, CX676_16205; alcohol dehydrogenase, propanol-preferring: CX676_20700.
  2-Fluorobenzoate => 6-Fluorocyclohexadiene-cis,cis-1,2-diol-1-carboxylate. 2-Fluorobenzoate + NADH + H+ + Oxygen <=> 6-Fluorocyclohexadiene-cis,cis-1,2-diol-1-carboxylate + NAD+ (R08101, EC 1.14.12.10). Catalysed by benzoate/toluate 1,2-dioxygenase subunit alpha: benA; benzoate/toluate 1,2-dioxygenase subunit beta: benB; benzoate/toluate 1,2-dioxygenase reductase component: CX676_12385.
  3-Fluorobenzoate => 5-Fluorocyclohexadiene-cis,cis-1,2-diol-1-carboxylate. 3-Fluorobenzoate + NADH + H+ + Oxygen <=> 5-Fluorocyclohexadiene-cis,cis-1,2-diol-1-carboxylate + NAD+ (R08109, EC 1.14.12.10). Catalysed by benzoate/toluate 1,2-dioxygenase subunit alpha: benA; benzoate/toluate 1,2-dioxygenase subunit beta: benB; benzoate/toluate 1,2-dioxygenase reductase component: CX676_12385.
  5-Fluorocyclohexadiene-cis,cis-1,2-diol-1-carboxylate => 4-Fluorocatechol. 5-Fluorocyclohexadiene-cis,cis-1,2-diol-1-carboxylate + NAD+ <=> 4-Fluorocatechol + NADH + CO2 + H+ (R08112, EC 1.3.1.25). Catalysed by dihydroxycyclohexadiene carboxylate dehydrogenase: benD.
  4-Fluorobenzoate => 4-Fluorocyclohexadiene-cis,cis-1,2-diol-1-carboxylate. 4-Fluorobenzoate + NADH + H+ + Oxygen <=> 4-Fluorocyclohexadiene-cis,cis-1,2-diol-1-carboxylate + NAD+ (R08110, EC 1.14.12.10). Catalysed by benzoate/toluate 1,2-dioxygenase subunit alpha: benA; benzoate/toluate 1,2-dioxygenase subunit beta: benB; benzoate/toluate 1,2-dioxygenase reductase component: CX676_12385.
  4-Fluorocyclohexadiene-cis,cis-1,2-diol-1-carboxylate => 4-Fluorocatechol. 4-Fluorocyclohexadiene-cis,cis-1,2-diol-1-carboxylate + NAD+ <=> 4-Fluorocatechol + NADH + CO2 + H+ (R08113, EC 1.3.1.25). Catalysed by dihydroxycyclohexadiene carboxylate dehydrogenase: benD.

[Modules complete in this genome]
  Benzoate degradation, benzoate => catechol / methylbenzoate => methylcatechol (M00551)
